Fluorobenzoate degradation in Salmonella enterica subsp enterica serovar Schwarzengrund str SL480
Subsystem of AGORA2 Salmonella enterica subsp enterica serovar Schwarzengrund str SL480, a genome-scale metabolic model of Salmonella enterica subsp enterica serovar Schwarzengrund str SL480, version 2.01. It holds 3 reactions and 1 gene.

1. 3-fluorocyclohexadiene-cis,cis-1,2-diol-1-carboxylate:NAD+oxidoreductase (decarboxylating)
   3-Fluorocyclohexadiene-cis,cis-1,2-diol-1-carboxylate + NAD+ → 3-Fluorocatechol + CO2 + NADH  (cytosol)
   Genes: WP_000135722.1

2. 4-fluorocyclohexadiene-cis,cis-1,2-diol-1-carboxylate:NAD+oxidoreductase (decarboxylating)
   4-Fluorocyclohexadiene-cis,cis-1,2-diol-1-carboxylate + NAD+ ⇌ 4-Fluorocatechol + CO2 + NADH  (cytosol)
   Genes: WP_000135722.1

3. 5-Fluorocyclohexadiene-cis,cis-1,2-diol-1-carboxylate:NAD+oxidoreductase (decarboxylating)
   5-Fluorocyclohexadiene-cis,cis-1,2-diol-1-carboxylate + NAD+ ⇌ 4-Fluorocatechol + CO2 + NADH  (cytosol)
   Genes: WP_000135722.1